Biosynthesis of amino acids - Aster yellows witches'-broom phytoplasma AYWB
KEGG pathway ayw01230
Organism: Aster yellows witches'-broom phytoplasma AYWB (Prokaryotes > Bacteria > Mycoplasmatota > Phytoplasma)
Derived from the reference map by orthology, which does not show that the pathway is active here.
Class: Pathway map

[Glycolysis, core module involving three-carbon compounds (module M00002, complete in this genome)]
1. Glycerone phosphate <=> D-Glyceraldehyde 3-phosphate. D-Glyceraldehyde 3-phosphate <=> Glycerone phosphate (R01015, EC 5.3.1.1). Catalysed by triosephosphate isomerase (TIM): tpiA (AYWB_549).
2. D-Glyceraldehyde 3-phosphate <=> 3-Phospho-D-glyceroyl phosphate. D-Glyceraldehyde 3-phosphate + Orthophosphate + NAD+ <=> 3-Phospho-D-glyceroyl phosphate + NADH + H+ (R01061, EC 1.2.1.12). Catalysed by glyceraldehyde 3-phosphate dehydrogenase (phosphorylating): gapA (AYWB_545).
3. 3-Phospho-D-glyceroyl phosphate <=> 3-Phospho-D-glycerate. ATP + 3-Phospho-D-glycerate <=> ADP + 3-Phospho-D-glyceroyl phosphate (R01512, EC 2.7.2.3). Catalysed by phosphoglycerate kinase: pgk (AYWB_546).
4. 3-Phospho-D-glycerate <=> 2-Phospho-D-glycerate. 2-Phospho-D-glycerate <=> 3-Phospho-D-glycerate (R01518, EC 5.4.2.12). Catalysed by 2,3-bisphosphoglycerate-independent phosphoglycerate mutase: gpmI (AYWB_436).
5. 2-Phospho-D-glycerate <=> Phosphoenolpyruvate. 2-Phospho-D-glycerate <=> Phosphoenolpyruvate + H2O (R00658, EC 4.2.1.11). Catalysed by enolase 1/2/3: eno (AYWB_437).
6. Phosphoenolpyruvate => Pyruvate. ATP + Pyruvate <=> ADP + Phosphoenolpyruvate (R00200, EC 2.7.1.40). Catalysed by pyruvate kinase: pykF (AYWB_434).

[Formaldehyde assimilation, ribulose monophosphate pathway (module M00345, partly present)]
1. D-Ribulose 5-phosphate + Formaldehyde <=> D-arabino-Hex-3-ulose 6-phosphate. Reaction R05338. No gene is listed for this step.
2. D-arabino-Hex-3-ulose 6-phosphate <=> D-Fructose 6-phosphate. Reaction R05339. No gene is listed for this step.
3. D-Fructose 6-phosphate <=> D-Fructose 1,6-bisphosphate. ATP + D-Fructose 6-phosphate <=> ADP + D-Fructose 1,6-bisphosphate (R00756, EC 2.7.1.11). Catalysed by 6-phosphofructokinase 1: pfkA (AYWB_440).
4. D-Fructose 1,6-bisphosphate <=> D-Glyceraldehyde 3-phosphate. D-Fructose 1,6-bisphosphate <=> Glycerone phosphate + D-Glyceraldehyde 3-phosphate (R01068, EC 4.1.2.13). Catalysed by fructose-bisphosphate aldolase, class II: fba (AYWB_547).

[Further reactions]
  N-Succinyl-LL-2,6-diaminoheptanedioate => LL-2,6-Diaminoheptanedioate. N-Succinyl-LL-2,6-diaminoheptanedioate + H2O <=> Succinate + LL-2,6-Diaminoheptanedioate (R02734, EC 3.5.1.18). Catalysed by succinyl-diaminopimelate desuccinylase: pepD (AYWB_431).
  L-Aspartate => L-Asparagine. ATP + L-Aspartate + L-Glutamine + H2O <=> AMP + Diphosphate + L-Asparagine + L-Glutamate (R00578, EC 6.3.5.4). Catalysed by asparagine synthase (glutamine-hydrolysing): AYWB_130.
  Glycine <=> L-Serine. 5,10-Methylenetetrahydrofolate + Glycine + H2O <=> Tetrahydrofolate + L-Serine (R00945, EC 2.1.2.1). Catalysed by glycine hydroxymethyltransferase: glyA (AYWB_538).

[Modules complete in this genome]
  Glycolysis, core module involving three-carbon compounds (M00002)
